One subsystem of AGORA2 Staphylococcus aureus subsp aureus 122051, a genome-scale metabolic model of Staphylococcus aureus subsp aureus 122051, version 2.01: 7 reactions and 7 genes.

1. 4-hydroxy-tetrahydrodipicolinate synthase
   L-Aspartate 4-semialdehyde + Pyruvate <-> 4-hydroxy-tetrahydrodipicolinate + Water + proton  (cytosol)
   Genes: 1137131.3.481.peg

2. 4-hydroxy-tetrahydrodipicolinate reductase
   4-hydroxy-tetrahydrodipicolinate + proton + Nicotinamide adenine dinucleotide - reduced <-> Water + Nicotinamide adenine dinucleotide + 2,3,4,5-Tetrahydrodipicolinate  (cytosol)
   Genes: 1137131.3.482.peg

3. L,L-diaminopimelate aminotransferase (irreversible)
   L-glutamate + Water + proton + 2,3,4,5-Tetrahydrodipicolinate -> LL-2,6-Diaminoheptanedioate + 2-Oxoglutarate  (cytosol)
   Genes: 1137131.3.483.peg

4. diaminopimelate epimerase, EC 5.1.1.7
   LL-2,6-Diaminoheptanedioate <-> meso-2,6-Diaminoheptanedioate  (cytosol)
   Genes: S122051_RS06730

5. diaminopimelate decarboxylase, EC 4.1.1.20
   meso-2,6-Diaminoheptanedioate + proton -> Carbon dioxide + L-lysine  (cytosol)
   Genes: 1137131.3.1623_21.peg

6. Acetyl-L,L-diaminopimelate aminotransferase, EC 2.6.1.-
   2-Oxoglutarate + N6-Acetyl-LL-2,6-diaminoheptanedioate <-> N Acetyl L 2 amino 6 oxopimelate + L-glutamate  (cytosol)
   Genes: 1137131.3.484.peg

7. N-acetyl-L,L-diaminopimelate deacetylase irreversible
   Water + N6-Acetyl-LL-2,6-diaminoheptanedioate -> LL-2,6-Diaminoheptanedioate + Acetate  (cytosol)
   Genes: 1137131.3.485_18.peg

Genes: 1137131.3.483.peg, 1137131.3.482.peg, 1137131.3.481.peg, 1137131.3.484.peg, 1137131.3.485_18.peg, 1137131.3.1623_21.peg, S122051_RS06730

Subsystem: Lysine metabolism